Cardiolipin Biosynthesis CL(8:0/i-15:0/23:0/24:0) (SMP0394136)

Organism: Homo sapiens
Category: Metabolite Pathway / Metabolic

Summary:
Cardiolipin (CL) is an important component of the inner mitochondrial membrane where it constitutes about 20% of the total lipid composition. It is essential for the optimal function of numerous enzymes that are involved in mitochondrial energy metabolism (Wikipedia). Cardiolipin biosynthesis occurs mainly in the mitochondria, but there also exists an alternative synthesis route for CDP-diacylglycerol that takes place in the endoplasmic reticulum. This second route may supplement this pathway. All membrane-localized enzymes are coloured dark green in the image. First, dihydroxyacetone phosphate (or glycerone phosphate) from glycolysis is used by the cytosolic enzyme glycerol-3-phosphate dehydrogenase [NAD(+)] to synthesize sn-glycerol 3-phosphate. Second, the mitochondrial outer membrane enzyme glycerol-3-phosphate acyltransferase esterifies an acyl-group to the sn-1 position of sn-glycerol 3-phosphate to form 1-acyl-sn-glycerol 3-phosphate (lysophosphatidic acid or LPA). Third, the enzyme 1-acyl-sn-glycerol-3-phosphate acyltransferase converts LPA into phosphatidic acid (PA or 1,2-diacyl-sn-glycerol 3-phosphate) by esterifying an acyl-group to the sn-2 position of the glycerol backbone. PA is then transferred to the inner mitochondrial membrane to continue cardiolipin synthesis. Fourth, magnesium-dependent phosphatidate cytidylyltransferase catalyzes the conversion of PA into CDP-diacylglycerol. Fifth, CDP-diacylglycerol--glycerol-3-phosphate 3-phosphatidyltransferase synthesizes phosphatidylglycerophosphate (PGP). Sixth, phosphatidylglycerophosphatase and protein-tyrosine phosphatase dephosphorylates PGP to form phosphatidylglycerol (PG). Last, cardiolipin synthase catalyzes the synthesis of cardiolipin by transferring a phosphatidyl group from a second CDP-diacylglycerol to PG. It requires a divalent metal cation cofactor.

Reactions among these elements:
1. Dihydroxyacetone phosphate + NADH => Glycerol 3-phosphate + NAD; catalysed by Glycerol-3-phosphate dehydrogenase [NAD(+)], cytoplasmic (GPD1)
2. Octanoyl-CoA + Glycerol 3-phosphate => Coenzyme A + LysoPA(8:0/0:0); catalysed by Glycerol-3-phosphate acyltransferase (GPAM)
3. LysoPA(8:0/0:0) + Isopentadecanoyl-CoA => Coenzyme A + PA(8:0/i-15:0); catalysed by 1-Acyl-sn-glycerol-3-phosphate acyltransferase epsilon

Proteins:
Glycerol-3-phosphate dehydrogenase [NAD(+)], cytoplasmic (GPD1, P21695); 1-Acyl-sn-glycerol-3-phosphate acyltransferase epsilon (AGPAT5, Q9NUQ2); Phosphatidate cytidylyltransferase 2 (CDS2, O95674); CDP-diacylglycerol--glycerol-3-phosphate 3-phosphatidyltransferase, mitochondrial (PGS1, Q32NB8); Phosphatidylglycerophosphatase and protein-tyrosine phosphatase 1 (PTPMT1, Q8WUK0); Cardiolipin synthase (CRLS1, Q9UJA2); Glycerol-3-phosphate acyltransferase

Genes in the diagram:
GPAM

Metabolites:
Coenzyme A; Cytidine monophosphate; Cytidine triphosphate; Dihydroxyacetone phosphate; Glycerol 3-phosphate; Hydrogen Ion; Isopentadecanoyl-CoA; LysoPA(8:0/0:0); NAD; NADH; Octanoyl-CoA; PA(8:0/i-15:0); PG(16:0/16:0); Phosphate; Pyrophosphate; Water

References:
PMID 16678169, PMID 21173190, PMID 22409430, PMID 16460752, PMID 24549054, PMID 7772607, PMID 14702039, PMID 17974005